Metabolic pathways - Malus domestica (apple) (part 2 of 9)
KEGG pathway mdm01100
Organism: Malus domestica (apple) (Eukaryotes > Plants > Eudicots > Rose family)
Derived from the reference map by orthology, which does not show that the pathway is active here.

De novo purine biosynthesis, PRPP + glutamine => IMP (module M00048, complete in this genome):
1) 5-Phospho-alpha-D-ribose 1-diphosphate + L-Glutamine <=> 5-Phosphoribosylamine. 5-Phosphoribosylamine + Diphosphate + L-Glutamate <=> L-Glutamine + 5-Phospho-alpha-D-ribose 1-diphosphate + H2O (R01072, EC 2.4.2.14). Catalysed by amidophosphoribosyltransferase: 103445155, 114823663.
2) 5-Phosphoribosylamine <=> 5'-Phosphoribosylglycinamide. ATP + 5-Phosphoribosylamine + Glycine <=> ADP + Orthophosphate + 5'-Phosphoribosylglycinamide (R04144, EC 6.3.4.13). Catalysed by phosphoribosylamine---glycine ligase: 103402433, 103421402.
3) 5'-Phosphoribosylglycinamide <=> 5'-Phosphoribosyl-N-formylglycinamide. 10-Formyltetrahydrofolate + 5'-Phosphoribosylglycinamide <=> Tetrahydrofolate + 5'-Phosphoribosyl-N-formylglycinamide (R04325, EC 2.1.2.2). Catalysed by phosphoribosylglycinamide formyltransferase: 103412552, 103426016.
4) 5'-Phosphoribosyl-N-formylglycinamide <=> 2-(Formamido)-N1-(5'-phosphoribosyl)acetamidine. ATP + 5'-Phosphoribosyl-N-formylglycinamide + L-Glutamine + H2O <=> ADP + Orthophosphate + 2-(Formamido)-N1-(5'-phosphoribosyl)acetamidine + L-Glutamate (R04463, EC 6.3.5.3). Catalysed by phosphoribosylformylglycinamidine synthase: 103400609, 103415794.
5) 2-(Formamido)-N1-(5'-phosphoribosyl)acetamidine <=> Aminoimidazole ribotide. ATP + 2-(Formamido)-N1-(5'-phosphoribosyl)acetamidine <=> ADP + Orthophosphate + Aminoimidazole ribotide (R04208, EC 6.3.3.1). Catalysed by phosphoribosylformylglycinamidine cyclo-ligase: 103401974, 103410904, 103411947, 103435241, 103441651, 103441654.
6) Aminoimidazole ribotide <=> 5-Carboxyamino-1-(5-phospho-D-ribosyl)imidazole. Reaction R07404. No gene is listed for this step.
7) 5-Carboxyamino-1-(5-phospho-D-ribosyl)imidazole <=> 1-(5-Phospho-D-ribosyl)-5-amino-4-imidazolecarboxylate. Reaction R07405. No gene is listed for this step.
  Alternative to steps 6-7: Aminoimidazole ribotide <=> 1-(5-Phospho-D-ribosyl)-5-amino-4-imidazolecarboxylate. 1-(5-Phospho-D-ribosyl)-5-amino-4-imidazolecarboxylate <=> Aminoimidazole ribotide + CO2 (R04209, EC 4.1.1.21). Catalysed by phosphoribosylaminoimidazole carboxylase: 103434186, 103451046.
8) 1-(5-Phospho-D-ribosyl)-5-amino-4-imidazolecarboxylate <=> 1-(5'-Phosphoribosyl)-5-amino-4-(N-succinocarboxamide)-imidazole. ATP + 1-(5-Phospho-D-ribosyl)-5-amino-4-imidazolecarboxylate + L-Aspartate <=> ADP + Orthophosphate + 1-(5'-Phosphoribosyl)-5-amino-4-(N-succinocarboxamide)-imidazole (R04591, EC 6.3.2.6). Catalysed by phosphoribosylaminoimidazole-succinocarboxamide synthase: 103401954, 114823106.
9) 1-(5'-Phosphoribosyl)-5-amino-4-(N-succinocarboxamide)-imidazole <=> 1-(5'-Phosphoribosyl)-5-amino-4-imidazolecarboxamide. 1-(5'-Phosphoribosyl)-5-amino-4-(N-succinocarboxamide)-imidazole <=> Fumarate + 1-(5'-Phosphoribosyl)-5-amino-4-imidazolecarboxamide (R04559, EC 4.3.2.2). Catalysed by adenylosuccinate lyase: 103424928.
10) 1-(5'-Phosphoribosyl)-5-amino-4-imidazolecarboxamide <=> 1-(5'-Phosphoribosyl)-5-formamido-4-imidazolecarboxamide. 10-Formyltetrahydrofolate + 1-(5'-Phosphoribosyl)-5-amino-4-imidazolecarboxamide <=> Tetrahydrofolate + 1-(5'-Phosphoribosyl)-5-formamido-4-imidazolecarboxamide (R04560, EC 2.1.2.3). Catalysed by phosphoribosylaminoimidazolecarboxamide formyltransferase / IMP cyclohydrolase: 103449512, 103454139.
11) 1-(5'-Phosphoribosyl)-5-formamido-4-imidazolecarboxamide <=> IMP. IMP + H2O <=> 1-(5'-Phosphoribosyl)-5-formamido-4-imidazolecarboxamide (R01127, EC 3.5.4.10). Catalysed by phosphoribosylaminoimidazolecarboxamide formyltransferase / IMP cyclohydrolase: 103449512, 103454139.

Methionine salvage pathway (module M00034, complete in this genome):
1) L-Methionine <=> S-Adenosyl-L-methionine. Orthophosphate + Diphosphate + S-Adenosyl-L-methionine <=> ATP + L-Methionine + H2O (R00177, EC 2.5.1.6). Catalysed by S-adenosylmethionine synthetase: 103426242, 103433106, 103433836, 103436288, 103450000, 103450820, 103452632, 103452744, 114827086.
2) S-Adenosyl-L-methionine <=> S-Adenosylmethioninamine. S-Adenosyl-L-methionine + H+ <=> S-Adenosylmethioninamine + CO2 (R00178, EC 4.1.1.50). Catalysed by S-adenosylmethionine decarboxylase: 103402794, 103403819, 103425910, SAMDC (103451713), 103453041, 108171783.
3) S-Adenosylmethioninamine <=> 5'-Methylthioadenosine. S-Adenosylmethioninamine + Putrescine <=> 5'-Methylthioadenosine + Spermidine (R01920, EC 2.5.1.16). Catalysed by spermidine synthase: 103403001, 103406584, 103417915, 103420793, 103420795, 103438138, 103451952, 103455238, 108171487.
4) 5'-Methylthioadenosine <=> 5-Methylthio-D-ribose. 5'-Methylthioadenosine + H2O <=> Adenine + 5-Methylthio-D-ribose (R01401, EC 3.2.2.16). Catalysed by 5'-methylthioadenosine nucleosidase: 114827619.
5) 5-Methylthio-D-ribose <=> S-Methyl-5-thio-D-ribose 1-phosphate. ATP + 5-Methylthio-D-ribose <=> ADP + S-Methyl-5-thio-D-ribose 1-phosphate (R04143, EC 2.7.1.100). Catalysed by 5-methylthioribose kinase: 103401297, 103401300, 103425089.
6) S-Methyl-5-thio-D-ribose 1-phosphate <=> S-Methyl-5-thio-D-ribulose 1-phosphate (R04420, EC 5.3.1.23). Catalysed by methylthioribose-1-phosphate isomerase: 103400927, 103451249.
7) S-Methyl-5-thio-D-ribulose 1-phosphate <=> 2,3-Diketo-5-methylthiopentyl-1-phosphate. S-Methyl-5-thio-D-ribulose 1-phosphate <=> 2,3-Diketo-5-methylthiopentyl-1-phosphate + H2O (R07392, EC 4.2.1.109). Catalysed by methylthioribulose 1-phosphate dehydratase / enolase-phosphatase E1: 103422882, 103448693.
8) 2,3-Diketo-5-methylthiopentyl-1-phosphate <=> 2-Hydroxy-3-keto-5-methylthiopentenyl-1-phosphate. Reaction R07393. No gene is listed for this step.
9) 2-Hydroxy-3-keto-5-methylthiopentenyl-1-phosphate <=> 1,2-Dihydroxy-5-(methylthio)pent-1-en-3-one. Reaction R07394. No gene is listed for this step.
  Alternative to steps 8-9: 2,3-Diketo-5-methylthiopentyl-1-phosphate <=> 1,2-Dihydroxy-5-(methylthio)pent-1-en-3-one. 2,3-Diketo-5-methylthiopentyl-1-phosphate + H2O <=> 1,2-Dihydroxy-5-(methylthio)pent-1-en-3-one + Orthophosphate (R07395, EC 3.1.3.77). Catalysed by methylthioribulose 1-phosphate dehydratase / enolase-phosphatase E1: 103422882, 103448693.
10) 1,2-Dihydroxy-5-(methylthio)pent-1-en-3-one <=> 4-Methylthio-2-oxobutanoic acid. 1,2-Dihydroxy-5-(methylthio)pent-1-en-3-one + Oxygen <=> 4-Methylthio-2-oxobutanoic acid + Formate (R07364, EC 1.13.11.54). Catalysed by 1,2-dihydroxy-3-keto-5-methylthiopentene dioxygenase: 103403944, 103416852, 103453168.
11) 4-Methylthio-2-oxobutanoic acid => L-Methionine. 4-Methylthio-2-oxobutanoic acid + L-Glutamate <=> L-Methionine + 2-Oxoglutarate (R07396, EC 2.6.1.5). Catalysed by tyrosine aminotransferase: 103405636, 103448720, 114824039. Alternatively: L-Glutamine + 4-Methylthio-2-oxobutanoic acid <=> 2-Oxoglutaramate + L-Methionine (R12507, EC 2.6.1.117). Catalysed by L-glutamine---4-(methylsulfanyl)-2-oxobutanoate aminotransferase: 103450660, 114821499.

Phylloquinone biosynthesis, chorismate (+ phytyl-PP) => phylloquinol (module M00932, complete in this genome):
1) Chorismate <=> Isochorismate (R01717, EC 5.4.4.2). Catalysed by menaquinone-specific isochorismate synthase: 103437799; isochorismate synthase / 2-succinyl-5-enolpyruvyl-6-hydroxy-3-cyclohexene-1-carboxylate synthase / 2-succinyl-6-hydroxy-2,4-cyclohexadiene-1-carboxylate synthase / o-succinylbenzoate synthase: 103425450.
2) Isochorismate <=> 2-Succinyl-5-enolpyruvyl-6-hydroxy-3-cyclohexene-1-carboxylate. Isochorismate + 2-Oxoglutarate <=> 2-Succinyl-5-enolpyruvyl-6-hydroxy-3-cyclohexene-1-carboxylate + CO2 (R08165, EC 2.2.1.9). Catalysed by isochorismate synthase / 2-succinyl-5-enolpyruvyl-6-hydroxy-3-cyclohexene-1-carboxylate synthase / 2-succinyl-6-hydroxy-2,4-cyclohexadiene-1-carboxylate synthase / o-succinylbenzoate synthase: 103425450.
3) 2-Succinyl-5-enolpyruvyl-6-hydroxy-3-cyclohexene-1-carboxylate <=> (1R,6R)-6-Hydroxy-2-succinylcyclohexa-2,4-diene-1-carboxylate. 2-Succinyl-5-enolpyruvyl-6-hydroxy-3-cyclohexene-1-carboxylate <=> (1R,6R)-6-Hydroxy-2-succinylcyclohexa-2,4-diene-1-carboxylate + Pyruvate (R08166, EC 4.2.99.20). Catalysed by isochorismate synthase / 2-succinyl-5-enolpyruvyl-6-hydroxy-3-cyclohexene-1-carboxylate synthase / 2-succinyl-6-hydroxy-2,4-cyclohexadiene-1-carboxylate synthase / o-succinylbenzoate synthase: 103425450.
4) (1R,6R)-6-Hydroxy-2-succinylcyclohexa-2,4-diene-1-carboxylate <=> 2-Succinylbenzoate. 2-Succinylbenzoate + H2O <=> (1R,6R)-6-Hydroxy-2-succinylcyclohexa-2,4-diene-1-carboxylate (R04031, EC 4.2.1.113). Catalysed by isochorismate synthase / 2-succinyl-5-enolpyruvyl-6-hydroxy-3-cyclohexene-1-carboxylate synthase / 2-succinyl-6-hydroxy-2,4-cyclohexadiene-1-carboxylate synthase / o-succinylbenzoate synthase: 103425450.
5) 2-Succinylbenzoate <=> 2-Succinylbenzoyl-CoA. ATP + 2-Succinylbenzoate + CoA <=> AMP + Diphosphate + 2-Succinylbenzoyl-CoA (R04030, EC 6.2.1.26). Catalysed by o-succinylbenzoate---CoA ligase: 103446111.
6) 2-Succinylbenzoyl-CoA <=> 1,4-Dihydroxy-2-naphthoyl-CoA. 2-Succinylbenzoyl-CoA <=> 1,4-Dihydroxy-2-naphthoyl-CoA + H2O (R07263, EC 4.1.3.36). Catalysed by naphthoate synthase: 103403026, 103451983.
7) 1,4-Dihydroxy-2-naphthoyl-CoA <=> 1,4-Dihydroxy-2-naphthoate. 1,4-Dihydroxy-2-naphthoyl-CoA + H2O <=> 1,4-Dihydroxy-2-naphthoate + CoA (R07262, EC 3.1.2.28). Catalysed by 1,4-dihydroxy-2-naphthoyl-CoA hydrolase: 103421281, 103452600, 103452602.
8) 1,4-Dihydroxy-2-naphthoate <=> 2-Carboxy-1,4-naphthoquinone. Reaction R12254. No gene is listed for this step.
9) 2-Carboxy-1,4-naphthoquinone + Phytyl diphosphate <=> 2-Phytyl-1,4-naphthoquinone. Phytyl diphosphate + 2-Carboxy-1,4-naphthoquinone <=> 2-Phytyl-1,4-naphthoquinone + Diphosphate + CO2 (R12255, EC 2.5.1.130). Catalysed by 2-carboxy-1,4-naphthoquinone phytyltransferase: 103444873.
10) 2-Phytyl-1,4-naphthoquinone <=> Demethylphylloquinol. 2-Phytyl-1,4-naphthoquinone + NADPH + H+ <=> Demethylphylloquinol + NADP+ (R11061, EC 1.6.5.12). Catalysed by demethylphylloquinone reductase: 103433086.
11) Demethylphylloquinol <=> Phylloquinol. Demethylphylloquinol + S-Adenosyl-L-methionine <=> Phylloquinol + S-Adenosyl-L-homocysteine (R04994, EC 2.1.1.329). Catalysed by demethylphylloquinol methyltransferase: 103403043, 103452001.

Riboflavin biosynthesis, plants and bacteria, GTP => riboflavin/FMN/FAD (module M00125, complete in this genome):
1) GTP <=> 2,5-Diamino-6-(5-phospho-D-ribosylamino)pyrimidin-4(3H)-one. GTP + 4 H2O <=> Formate + 2,5-Diamino-6-(5-phospho-D-ribosylamino)pyrimidin-4(3H)-one + 2 Orthophosphate (R00425, EC 3.5.4.25). Catalysed by 3,4-dihydroxy 2-butanone 4-phosphate synthase / GTP cyclohydrolase II: 103427171, 103437501.
2) 2,5-Diamino-6-(5-phospho-D-ribosylamino)pyrimidin-4(3H)-one <=> 5-Amino-6-(5'-phosphoribosylamino)uracil. 2,5-Diamino-6-(5-phospho-D-ribosylamino)pyrimidin-4(3H)-one + H2O <=> 5-Amino-6-(5'-phosphoribosylamino)uracil + Ammonia (R03459, EC 3.5.4.26). Catalysed by diaminohydroxyphosphoribosylaminopyrimidine deaminase / 5-amino-6-(5-phosphoribosylamino)uracil reductase: 103408696, 103429744, 103438939, 103451152.
3) 5-Amino-6-(5'-phosphoribosylamino)uracil <=> 5-Amino-6-(5'-phospho-D-ribitylamino)uracil. 5-Amino-6-(5'-phospho-D-ribitylamino)uracil + NADP+ <=> 5-Amino-6-(5'-phosphoribosylamino)uracil + NADPH + H+ (R03458, EC 1.1.1.193). Catalysed by diaminohydroxyphosphoribosylaminopyrimidine deaminase / 5-amino-6-(5-phosphoribosylamino)uracil reductase: 103408696, 103429744, 103438939, 103451152.
4) 5-Amino-6-(5'-phospho-D-ribitylamino)uracil <=> 5-Amino-6-(1-D-ribitylamino)uracil. 5-Amino-6-(5'-phospho-D-ribitylamino)uracil + H2O <=> 5-Amino-6-(1-D-ribitylamino)uracil + Orthophosphate (R07280, EC 3.1.3.104). Catalysed by FMN hydrolase / 5-amino-6-(5-phospho-D-ribitylamino)uracil phosphatase: 103434253; 5-amino-6-(5-phospho-D-ribitylamino)uracil phosphatase: 103403982, 103431069.
5) New starting compound: D-Ribulose 5-phosphate <=> L-3,4-Dihydroxybutan-2-one 4-phosphate. D-Ribulose 5-phosphate <=> L-3,4-Dihydroxybutan-2-one 4-phosphate + Formate (R07281, EC 4.1.99.12). Catalysed by 3,4-dihydroxy 2-butanone 4-phosphate synthase / GTP cyclohydrolase II: 103427171, 103437501.
6) 5-Amino-6-(1-D-ribitylamino)uracil + L-3,4-Dihydroxybutan-2-one 4-phosphate <=> 6,7-Dimethyl-8-(D-ribityl)lumazine. 5-Amino-6-(1-D-ribitylamino)uracil + L-3,4-Dihydroxybutan-2-one 4-phosphate <=> 6,7-Dimethyl-8-(D-ribityl)lumazine + 2 H2O + Orthophosphate (R04457, EC 2.5.1.78). Catalysed by 6,7-dimethyl-8-ribityllumazine synthase: 103456323.
7) 6,7-Dimethyl-8-(D-ribityl)lumazine <=> Riboflavin. 2 6,7-Dimethyl-8-(D-ribityl)lumazine <=> Riboflavin + 5-Amino-6-(1-D-ribitylamino)uracil (R00066, EC 2.5.1.9). Catalysed by riboflavin synthase: 103444112, 114822642.
8) Riboflavin <=> FMN. ATP + Riboflavin <=> ADP + FMN (R00549, EC 2.7.1.26). Catalysed by riboflavin kinase / FMN hydrolase: 103411101, 103429479, 103432227.
9) FMN <=> FAD. ATP + FMN <=> Diphosphate + FAD (R00161, EC 2.7.7.2). Catalysed by FAD synthetase: 103403391, 103451442.

Leucine degradation, leucine => acetoacetate + acetyl-CoA (module M00036, complete in this genome):
1) L-Leucine <=> 4-Methyl-2-oxopentanoate. L-Leucine + 2-Oxoglutarate <=> 4-Methyl-2-oxopentanoate + L-Glutamate (R01090, EC 2.6.1.42). Catalysed by branched-chain amino acid aminotransferase: 103425095, 103428748, 103431826, 103436029, 103436475, 103445182, 103455852, 114824835.
2) 4-Methyl-2-oxopentanoate + Enzyme N6-(lipoyl)lysine => [Dihydrolipoyllysine-residue (2-methylpropanoyl)transferase] S-(3-methylbutanoyl)dihydrolipoyllysine. 4-Methyl-2-oxopentanoate + Thiamin diphosphate <=> 3-Methyl-1-hydroxybutyl-ThPP + CO2 (R07601, EC 1.2.4.4). Catalysed by 2-oxoisovalerate dehydrogenase E1 component subunit alpha: 103401787, 103415518; 2-oxoisovalerate dehydrogenase E1 component subunit beta: 103418650, 103446967. Then: 3-Methyl-1-hydroxybutyl-ThPP + Enzyme N6-(lipoyl)lysine <=> [Dihydrolipoyllysine-residue (2-methylpropanoyl)transferase] S-(3-methylbutanoyl)dihydrolipoyllysine + Thiamin diphosphate (R07602, EC 1.2.4.4). Catalysed by 2-oxoisovalerate dehydrogenase E1 component subunit alpha: 103401787, 103415518; 2-oxoisovalerate dehydrogenase E1 component subunit beta: 103418650, 103446967.
3) [Dihydrolipoyllysine-residue (2-methylpropanoyl)transferase] S-(3-methylbutanoyl)dihydrolipoyllysine <=> 3-Methylbutanoyl-CoA + Enzyme N6-(dihydrolipoyl)lysine. 3-Methylbutanoyl-CoA + Enzyme N6-(dihydrolipoyl)lysine <=> CoA + [Dihydrolipoyllysine-residue (2-methylpropanoyl)transferase] S-(3-methylbutanoyl)dihydrolipoyllysine (R04097, EC 2.3.1.168). Catalysed by 2-oxoisovalerate dehydrogenase E2 component (dihydrolipoyl transacylase): 103416775.
4) Enzyme N6-(dihydrolipoyl)lysine <=> Enzyme N6-(lipoyl)lysine. Enzyme N6-(dihydrolipoyl)lysine + NAD+ <=> Enzyme N6-(lipoyl)lysine + NADH + H+ (R07618, EC 1.8.1.4). Catalysed by dihydrolipoyl dehydrogenase: 103403556, 103423928, 103432166, 139190601.
5) From the product of step 3: 3-Methylbutanoyl-CoA <=> 3-Methylcrotonyl-CoA. 3-Methylbutanoyl-CoA + FAD <=> 3-Methylcrotonyl-CoA + FADH2 (R04095, EC 1.3.8.4). Catalysed by isovaleryl-CoA dehydrogenase: 103401464.
6) 3-Methylcrotonyl-CoA <=> 3-Methylglutaconyl-CoA. ATP + 3-Methylcrotonyl-CoA + HCO3- <=> ADP + Orthophosphate + 3-Methylglutaconyl-CoA (R04138, EC 6.4.1.4). Catalysed by 3-methylcrotonyl-CoA carboxylase alpha subunit: 103448970; 3-methylcrotonyl-CoA carboxylase beta subunit: 103436482.
7) 3-Methylglutaconyl-CoA <=> (S)-3-Hydroxy-3-methylglutaryl-CoA. (S)-3-Hydroxy-3-methylglutaryl-CoA <=> 3-Methylglutaconyl-CoA + H2O (R02085, EC 4.2.1.18). Catalysed by methylglutaconyl-CoA hydratase: 103415727.
8) (S)-3-Hydroxy-3-methylglutaryl-CoA <=> Acetoacetate. (S)-3-Hydroxy-3-methylglutaryl-CoA <=> Acetyl-CoA + Acetoacetate (R01360, EC 4.1.3.4). Catalysed by hydroxymethylglutaryl-CoA lyase: 103448176.

Lysine biosynthesis, DAP aminotransferase pathway, aspartate => lysine (module M00527, complete in this genome):
1) L-Aspartate <=> 4-Phospho-L-aspartate. ATP + L-Aspartate <=> ADP + 4-Phospho-L-aspartate (R00480, EC 2.7.2.4). Catalysed by aspartate kinase: 103421581, 103425766, 103433177; bifunctional aspartokinase / homoserine dehydrogenase 1: 103411884, 103425227.
2) 4-Phospho-L-aspartate <=> L-Aspartate 4-semialdehyde. L-Aspartate 4-semialdehyde + Orthophosphate + NADP+ <=> 4-Phospho-L-aspartate + NADPH + H+ (R02291, EC 1.2.1.11). Catalysed by aspartate-semialdehyde dehydrogenase: 103444584, 103451531.
3) L-Aspartate 4-semialdehyde <=> (2S,4S)-4-Hydroxy-2,3,4,5-tetrahydrodipicolinate. L-Aspartate 4-semialdehyde + Pyruvate <=> (2S,4S)-4-Hydroxy-2,3,4,5-tetrahydrodipicolinate + H2O (R10147, EC 4.3.3.7). Catalysed by 4-hydroxy-tetrahydrodipicolinate synthase: 103405881.
4) (2S,4S)-4-Hydroxy-2,3,4,5-tetrahydrodipicolinate <=> 2,3,4,5-Tetrahydrodipicolinate. 2,3,4,5-Tetrahydrodipicolinate + NAD+ + H2O <=> (2S,4S)-4-Hydroxy-2,3,4,5-tetrahydrodipicolinate + NADH + H+ (R04198, EC 1.17.1.8). Catalysed by 4-hydroxy-tetrahydrodipicolinate reductase: 103456324. Alternatively: 2,3,4,5-Tetrahydrodipicolinate + NADP+ + H2O <=> (2S,4S)-4-Hydroxy-2,3,4,5-tetrahydrodipicolinate + NADPH + H+ (R04199, EC 1.17.1.8). Catalysed by 4-hydroxy-tetrahydrodipicolinate reductase: 103456324.
5) 2,3,4,5-Tetrahydrodipicolinate <=> LL-2,6-Diaminoheptanedioate. LL-2,6-Diaminoheptanedioate + 2-Oxoglutarate <=> 2,3,4,5-Tetrahydrodipicolinate + L-Glutamate + H2O (R07613, EC 2.6.1.83). Catalysed by LL-diaminopimelate aminotransferase: 103416347, 103425337, 103436467, 103445180, 103453693.
6) LL-2,6-Diaminoheptanedioate <=> meso-2,6-Diaminoheptanedioate (R02735, EC 5.1.1.7). Catalysed by diaminopimelate epimerase: 103427601, 103428458, 103450933.
7) meso-2,6-Diaminoheptanedioate <=> L-Lysine. meso-2,6-Diaminoheptanedioate <=> L-Lysine + CO2 (R00451, EC 4.1.1.20). Catalysed by diaminopimelate decarboxylase: 103440371, 103448417.

Deoxyribonucleotide biosynthesis, ADP/GDP/CDP/UDP => dATP/dGTP/dCTP/dUTP (module M00053, complete in this genome):
1) ADP <=> dADP. dADP + Thioredoxin disulfide + H2O <=> Thioredoxin + ADP (R02017, EC 1.17.4.1). Catalysed by ribonucleoside-diphosphate reductase subunit M1: 103401829, 103418293; ribonucleoside-diphosphate reductase subunit M2: 103403833, 103432016, 103442123, 103453059.
2) dADP <=> dATP. ATP + dADP <=> ADP + dATP (R01137, EC 2.7.4.6). Catalysed by nucleoside-diphosphate kinase: 103404467, 103437370, 103439015, 103455035, 114825364.
3) New starting compound: GDP <=> dGDP. dGDP + Thioredoxin disulfide + H2O <=> GDP + Thioredoxin (R02019, EC 1.17.4.1). Catalysed by ribonucleoside-diphosphate reductase subunit M1: 103401829, 103418293; ribonucleoside-diphosphate reductase subunit M2: 103403833, 103432016, 103442123, 103453059.
4) dGDP <=> dGTP. ATP + dGDP <=> ADP + dGTP (R01857, EC 2.7.4.6). Catalysed by nucleoside-diphosphate kinase: 103404467, 103437370, 103439015, 103455035, 114825364.
5) New starting compound: CDP <=> dCDP. dCDP + Thioredoxin disulfide + H2O <=> Thioredoxin + CDP (R02024, EC 1.17.4.1). Catalysed by ribonucleoside-diphosphate reductase subunit M1: 103401829, 103418293; ribonucleoside-diphosphate reductase subunit M2: 103403833, 103432016, 103442123, 103453059.
6) dCDP <=> dCTP. ATP + dCDP <=> ADP + dCTP (R02326, EC 2.7.4.6). Catalysed by nucleoside-diphosphate kinase: 103404467, 103437370, 103439015, 103455035, 114825364.
7) New starting compound: UDP <=> dUDP. dUDP + Thioredoxin disulfide + H2O <=> Thioredoxin + UDP (R02018, EC 1.17.4.1). Catalysed by ribonucleoside-diphosphate reductase subunit M1: 103401829, 103418293; ribonucleoside-diphosphate reductase subunit M2: 103403833, 103432016, 103442123, 103453059.
8) dUDP <=> dUTP. ATP + dUDP <=> ADP + dUTP (R02331, EC 2.7.4.6). Catalysed by nucleoside-diphosphate kinase: 103404467, 103437370, 103439015, 103455035, 114825364.

Monolignol biosynthesis, phenylalanine/tyrosine => monolignol (module M00039, complete in this genome):
1) L-Phenylalanine <=> trans-Cinnamate. L-Phenylalanine <=> trans-Cinnamate + Ammonia (R00697, EC 4.3.1.24). Catalysed by phenylalanine ammonia-lyase: 103430265, 103450046.
2) trans-Cinnamate <=> 4-Coumarate. trans-Cinnamate + [Reduced NADPH---hemoprotein reductase] + Oxygen <=> 4-Coumarate + [Oxidized NADPH---hemoprotein reductase] + H2O (R02253, EC 1.14.14.91). Catalysed by trans-cinnamate 4-monooxygenase: 103418731, 103418775, 103427139, 103447265.
3) New starting compound: L-Tyrosine <=> 4-Coumarate. Reaction R00737. No gene is listed for this step.
4) 4-Coumarate <=> p-Coumaroyl-CoA. ATP + 4-Coumarate + CoA <=> AMP + Diphosphate + p-Coumaroyl-CoA (R01616, EC 6.2.1.12). Catalysed by 4-coumarate--CoA ligase: 103420299, 103420303, 103425523, 103426517, 103427406, 103440010, 103444452, 103447296, 103452424, 103455025, 114820472.
5) p-Coumaroyl-CoA <=> 4-Hydroxycinnamyl aldehyde. Reaction R01615. No gene is listed for this step.
6) 4-Hydroxycinnamyl aldehyde <=> 4-Coumaryl alcohol. Reaction R07437. No gene is listed for this step.
7) From the product of step 4: p-Coumaroyl-CoA <=> 4-Coumaroylshikimate. p-Coumaroyl-CoA + Shikimate <=> CoA + 4-Coumaroylshikimate (R02416, EC 2.3.1.133). Catalysed by shikimate O-hydroxycinnamoyltransferase: 103417342, 103443992, 103445775, 103445837.
8) 4-Coumaroylshikimate <=> 5-O-Caffeoylshikimic acid. Reaction R06582. No gene is listed for this step.
9) 5-O-Caffeoylshikimic acid <=> Caffeoyl-CoA. 5-O-Caffeoylshikimic acid + CoA <=> Caffeoyl-CoA + Shikimate (R07433, EC 2.3.1.133). Catalysed by shikimate O-hydroxycinnamoyltransferase: 103417342, 103443992, 103445775, 103445837.
10) Caffeoyl-CoA <=> Feruloyl-CoA. S-Adenosyl-L-methionine + Caffeoyl-CoA <=> S-Adenosyl-L-homocysteine + Feruloyl-CoA (R01942, EC 2.1.1.104). Catalysed by caffeoyl-CoA O-methyltransferase: 103400754, 103426660, 103448267.
11) Feruloyl-CoA <=> Coniferyl aldehyde. Reaction R02193. No gene is listed for this step.
12) Coniferyl aldehyde <=> Coniferyl alcohol. Reaction R02593. No gene is listed for this step.
13) From the product of step 11: Coniferyl aldehyde <=> 5-Hydroxyconiferaldehyde. Coniferyl aldehyde + NADPH + H+ + Oxygen <=> 5-Hydroxyconiferaldehyde + NADP+ + H2O (R06572, EC 1.14.13.-). Catalysed by ferulate-5-hydroxylase: 103453787.
14) 5-Hydroxyconiferaldehyde <=> Sinapoyl aldehyde. 5-Hydroxyconiferaldehyde + S-Adenosyl-L-methionine <=> Sinapoyl aldehyde + S-Adenosyl-L-homocysteine (R06576, EC 2.1.1.68). Catalysed by caffeic acid 3-O-methyltransferase / acetylserotonin O-methyltransferase / flavone 3'-O-methyltransferase: 103406240, 103410332, 103416926, 103428516, 103431087, 103439955, 114821537.
15) Sinapoyl aldehyde <=> Sinapyl alcohol. Reaction R03918. No gene is listed for this step.

Citrate cycle, first carbon oxidation, oxaloacetate => 2-oxoglutarate (module M00010, complete in this genome):
1) Oxaloacetate + Acetyl-CoA <=> Citrate. Citrate + CoA <=> Acetyl-CoA + H2O + Oxaloacetate (R00351, EC 2.3.3.1). Catalysed by citrate synthase: 103413538, 103417230, 103438350, 103443220.
2) Citrate <=> Isocitrate. Citrate <=> cis-Aconitate + H2O (R01325, EC 4.2.1.3). Catalysed by aconitate hydratase: 103401041, 103404815, 103442605, 103455909. Then: Isocitrate <=> cis-Aconitate + H2O (R01900, EC 4.2.1.3). Catalysed by aconitate hydratase: 103401041, 103404815, 103442605, 103455909. Alternatively: Citrate <=> Isocitrate (R01324, EC 4.2.1.3). Catalysed by aconitate hydratase: 103401041, 103404815, 103442605, 103455909.
3) Isocitrate <=> 2-Oxoglutarate. Isocitrate + NADP+ <=> Oxalosuccinate + NADPH + H+ (R01899, EC 1.1.1.42). Catalysed by isocitrate dehydrogenase: 103401603, 103426212, 103430150, 103432033, 103435343, 103442231, 103444241, 139188789, 139189309. Then: Oxalosuccinate <=> 2-Oxoglutarate + CO2 (R00268, EC 1.1.1.42). Catalysed by isocitrate dehydrogenase: 103401603, 103426212, 103430150, 103432033, 103435343, 103442231, 103444241, 139188789, 139189309. Alternatively: Isocitrate + NADP+ <=> 2-Oxoglutarate + CO2 + NADPH + H+ (R00267, EC 1.1.1.42). Catalysed by isocitrate dehydrogenase: 103401603, 103426212, 103430150, 103432033, 103435343, 103442231, 103444241, 139188789, 139189309. Alternatively: Isocitrate + NAD+ <=> 2-Oxoglutarate + CO2 + NADH + H+ (R00709, EC 1.1.1.41). Catalysed by isocitrate dehydrogenase (NAD+): 103429587, 103436194.

Ascorbate biosynthesis, plants, fructose-6P => ascorbate (module M00114, complete in this genome):
1) D-Fructose 6-phosphate <=> D-Mannose 6-phosphate. D-Mannose 6-phosphate <=> D-Fructose 6-phosphate (R00772, EC 5.3.1.8). Catalysed by mannose-6-phosphate isomerase: 103402682, 103405684, 103444130, 103451636.
2) D-Mannose 6-phosphate <=> D-Mannose 1-phosphate (R01818, EC 5.4.2.8). Catalysed by phosphomannomutase: 103400412, 103439267.
3) D-Mannose 1-phosphate <=> GDP-mannose. GTP + D-Mannose 1-phosphate <=> Diphosphate + GDP-mannose (R00885, EC 2.7.7.13). Catalysed by mannose-1-phosphate guanylyltransferase: 103422160, 103425825, 103435383, 103437762, 103455258, 114824455.
4) GDP-mannose <=> GDP-L-galactose (R00889, EC 5.1.3.18). Catalysed by GDP-D-mannose 3', 5'-epimerase: 103408656, 103430505, 103434162.
5) GDP-L-galactose <=> beta-L-Galactose 1-phosphate. GDP-L-galactose + D-Mannose 1-phosphate <=> beta-L-Galactose 1-phosphate + GDP-mannose (R07678, EC 2.7.7.69). Catalysed by GDP-L-galactose phosphorylase: 103427292, 103446110, 103448375.
6) beta-L-Galactose 1-phosphate <=> L-Galactose. beta-L-Galactose 1-phosphate + H2O <=> L-Galactose + Orthophosphate (R07674, EC 3.1.3.93). Catalysed by inositol-phosphate phosphatase / L-galactose 1-phosphate phosphatase: 103422491, 103434428; inositol-phosphate phosphatase / L-galactose 1-phosphate phosphatase / histidinol-phosphatase: 103410485, 103412081.
7) L-Galactose <=> L-Galactono-1,4-lactone. L-Galactose + NAD+ <=> L-Galactono-1,4-lactone + NADH + H+ (R07675, EC 1.1.1.316). Catalysed by L-galactose dehydrogenase: 103436244.
8) L-Galactono-1,4-lactone <=> Ascorbate. L-Galactono-1,4-lactone + 2 Ferricytochrome c <=> Ascorbate + 2 Ferrocytochrome c + 2 H+ (R00640, EC 1.3.2.3). Catalysed by L-galactono-1,4-lactone dehydrogenase: 103423291.

Glyoxylate cycle (module M00012, complete in this genome):
1) Acetyl-CoA + Oxaloacetate <=> Citrate. Reaction R00351 (103413538, 103417230, 103438350, 103443220), as in step 1 of module M00010.
2) Citrate <=> cis-Aconitate. Reaction R01325 (103401041, 103404815, 103442605, 103455909), as in step 2 of module M00010.
3) cis-Aconitate <=> Isocitrate. Reaction R01900 (103401041, 103404815, 103442605, 103455909), as in step 2 of module M00010.
4) Isocitrate <=> Glyoxylate. Isocitrate <=> Succinate + Glyoxylate (R00479, EC 4.1.3.1). Catalysed by isocitrate/methylisocitrate lyase: 103404799, 103442594.
5) Acetyl-CoA + Glyoxylate <=> (S)-Malate. (S)-Malate + CoA <=> Acetyl-CoA + H2O + Glyoxylate (R00472, EC 2.3.3.9). Catalysed by malate synthase: 103437564.
6) (S)-Malate <=> Oxaloacetate. (S)-Malate + NAD+ <=> Oxaloacetate + NADH + H+ (R00342, EC 1.1.1.37). Catalysed by malate dehydrogenase: 103405182, 103435358, 103453451, 114827711; malate dehydrogenase: 103405405, 103424543, 103431524, 103436249, 103437822, 103448751, 103455965.

C4-dicarboxylic acid cycle, NAD - malic enzyme type (module M00171, complete in this genome):
1) Phosphoenolpyruvate <=> Oxaloacetate. Orthophosphate + Oxaloacetate <=> H2O + Phosphoenolpyruvate + CO2 (R00345, EC 4.1.1.31). Catalysed by phosphoenolpyruvate carboxylase: 103402738, 103427458, 103431561, 103432220, 103432225, 103448757, 103451698.
2) Oxaloacetate <=> L-Aspartate. L-Aspartate + 2-Oxoglutarate <=> Oxaloacetate + L-Glutamate (R00355, EC 2.6.1.1). Catalysed by aspartate aminotransferase, chloroplastic: 103440751; aspartate aminotransferase, cytoplasmic: 103410741, 103415469, 103441178; aspartate aminotransferase, mitochondrial: 103405859.
3) L-Aspartate <=> Oxaloacetate. Reaction R00355 (103440751, 103410741, 103415469, 103441178, 103405859), as in step 2 of module M00171.
4) Oxaloacetate <=> (S)-Malate. Reaction R00342 (103405182, 103435358, 103453451, 114827711, 103405405, 103424543, 103431524, 103436249, 103437822, 103448751, 103455965), as in step 6 of module M00012.
5) (S)-Malate <=> Pyruvate. (S)-Malate + NAD+ <=> Pyruvate + CO2 + NADH + H+ (R00214, EC 1.1.1.39). Catalysed by malate dehydrogenase (decarboxylating): 103406865, 103410089, 103420647, 103426311.
6) Pyruvate <=> L-Alanine. L-Alanine + 2-Oxoglutarate <=> Pyruvate + L-Glutamate (R00258, EC 2.6.1.2). Catalysed by alanine transaminase: 103443626; glutamate--glyoxylate aminotransferase: 103403075, 103452041.
7) L-Alanine <=> Pyruvate. Reaction R00258 (103443626, 103403075, 103452041), as in step 6 of module M00171.
8) Pyruvate <=> Phosphoenolpyruvate. ATP + Pyruvate + Orthophosphate <=> AMP + Phosphoenolpyruvate + Diphosphate (R00206, EC 2.7.9.1). Catalysed by pyruvate, orthophosphate dikinase: 103403813, 103403814, 103421861, 103424027, 103453016.

Guanine ribonucleotide biosynthesis, IMP => GDP,GTP (module M00050, complete in this genome):
1) IMP <=> Xanthosine 5'-phosphate. IMP + NAD+ + H2O <=> Xanthosine 5'-phosphate + NADH + H+ (R01130, EC 1.1.1.205). Catalysed by IMP dehydrogenase: 103429615, 103435364, 103435530.
2) Xanthosine 5'-phosphate <=> GMP. ATP + Xanthosine 5'-phosphate + Ammonia <=> AMP + Diphosphate + GMP (R01230, EC 6.3.5.2). Catalysed by GMP synthase (glutamine-hydrolysing): 103415093, 114825643. Alternatively: ATP + Xanthosine 5'-phosphate + L-Glutamine + H2O <=> AMP + Diphosphate + GMP + L-Glutamate (R01231, EC 6.3.5.2). Catalysed by GMP synthase (glutamine-hydrolysing): 103415093, 114825643.
3) GMP <=> GDP. ATP + GMP <=> ADP + GDP (R00332, EC 2.7.4.8). Catalysed by guanylate kinase: 103403826, 103423260, 103453053, 114821010.
4) GDP <=> GTP. ATP + GDP <=> ADP + GTP (R00330, EC 2.7.4.6). Catalysed by nucleoside-diphosphate kinase: 103404467, 103437370, 103439015, 103455035, 114825364.

Tyrosine degradation, tyrosine => homogentisate (module M00044, complete in this genome):
1) L-Tyrosine <=> 3-(4-Hydroxyphenyl)pyruvate. L-Tyrosine + 2-Oxoglutarate <=> 3-(4-Hydroxyphenyl)pyruvate + L-Glutamate (R00734, EC 2.6.1.1, 2.6.1.5, 2.6.1.9). Catalysed by aspartate aminotransferase, chloroplastic: 103440751; tyrosine aminotransferase: 103405636, 103448720, 114824039; histidinol-phosphate aminotransferase: 103416043; aspartate aminotransferase, cytoplasmic: 103410741, 103415469, 103441178; aspartate aminotransferase, mitochondrial: 103405859.
2) 3-(4-Hydroxyphenyl)pyruvate <=> Homogentisate. 3-(4-Hydroxyphenyl)pyruvate + Oxygen <=> Homogentisate + CO2 (R02521, EC 1.13.11.27). Catalysed by 4-hydroxyphenylpyruvate dioxygenase: 103417220, 103443168.
3) Homogentisate <=> 4-Maleylacetoacetate. Homogentisate + Oxygen <=> 4-Maleylacetoacetate (R02519, EC 1.13.11.5). Catalysed by homogentisate 1,2-dioxygenase: 103427355.
4) 4-Maleylacetoacetate <=> 4-Fumarylacetoacetate (R03181, EC 5.2.1.2). Catalysed by maleylacetoacetate isomerase: 103411590, 103416341, 103418426, 103442015.
5) 4-Fumarylacetoacetate <=> Acetoacetate + Fumarate. Acetoacetate + Fumarate <=> 4-Fumarylacetoacetate + H2O (R01364, EC 3.7.1.2). Catalysed by fumarylacetoacetase: 103422481.

Citrate cycle, second carbon oxidation, 2-oxoglutarate => oxaloacetate (module M00011, complete in this genome):
1) 2-Oxoglutarate + Enzyme N6-(lipoyl)lysine => [Dihydrolipoyllysine-residue succinyltransferase] S-succinyldihydrolipoyllysine. 2-Oxoglutarate + Thiamin diphosphate <=> 3-Carboxy-1-hydroxypropyl-ThPP + CO2 (R00621, EC 1.2.4.2). Catalysed by 2-oxoglutarate dehydrogenase E1 component: 103406342, 103434412. Then: 3-Carboxy-1-hydroxypropyl-ThPP + Enzyme N6-(lipoyl)lysine <=> [Dihydrolipoyllysine-residue succinyltransferase] S-succinyldihydrolipoyllysine + Thiamin diphosphate (R03316, EC 1.2.4.2). Catalysed by 2-oxoglutarate dehydrogenase E1 component: 103406342, 103434412. Alternatively: 2-Oxoglutarate + Enzyme N6-(lipoyl)lysine <=> [Dihydrolipoyllysine-residue succinyltransferase] S-succinyldihydrolipoyllysine + CO2 (R01700, EC 1.2.4.2). Catalysed by 2-oxoglutarate dehydrogenase E1 component: 103406342, 103434412.
2) [Dihydrolipoyllysine-residue succinyltransferase] S-succinyldihydrolipoyllysine => Succinyl-CoA + Enzyme N6-(dihydrolipoyl)lysine. Succinyl-CoA + Enzyme N6-(dihydrolipoyl)lysine <=> CoA + [Dihydrolipoyllysine-residue succinyltransferase] S-succinyldihydrolipoyllysine (R02570, EC 2.3.1.61). Catalysed by 2-oxoglutarate dehydrogenase E2 component (dihydrolipoamide succinyltransferase): 103404831, 103407947, 114826950.
3) Enzyme N6-(dihydrolipoyl)lysine <=> Enzyme N6-(lipoyl)lysine. Reaction R07618 (103403556, 103423928, 103432166, 139190601), as in step 4 of module M00036.
4) Succinyl-CoA <=> Succinate. GTP + Succinate + CoA <=> GDP + Orthophosphate + Succinyl-CoA (R00432, EC 6.2.1.4). Catalysed by succinyl-CoA synthetase alpha subunit: 103438297, 103455699; succinyl-CoA synthetase beta subunit: 103428008, 103445597. Alternatively: ITP + Succinate + CoA <=> IDP + Orthophosphate + Succinyl-CoA (R00727, EC 6.2.1.4). Catalysed by succinyl-CoA synthetase alpha subunit: 103438297, 103455699; succinyl-CoA synthetase beta subunit: 103428008, 103445597.
5) Succinate <=> Fumarate. Quinone + Succinate <=> Hydroquinone + Fumarate (R02164, EC 1.3.5.1). Catalysed by succinate dehydrogenase (ubiquinone) cytochrome b560 subunit: 103449071; succinate dehydrogenase (ubiquinone) subunit 4: sdh4 (13630183).
6) Fumarate <=> (S)-Malate. Reaction R01082. No gene is listed for this step.
7) (S)-Malate <=> Oxaloacetate. Reaction R00342 (103405182, 103435358, 103453451, 114827711, 103405405, 103424543, 103431524, 103436249, 103437822, 103448751, 103455965), as in step 6 of module M00012.
